Geraniol degradation in Salmonella enterica subsp enterica serovar Choleraesuis str
Subsystem of AGORA2 Salmonella enterica subsp enterica serovar Choleraesuis str, a genome-scale metabolic model of Salmonella enterica subsp enterica serovar Choleraesuis str, version 2.01. It holds 4 reactions and 9 genes.

1. geranyl-diphosphate diphosphate-lyase [(3R)-linalool-forming] (GDPDPL)
   Geranyl diphosphate + H2O <-> (3R)-Linalool + Diphosphate  (cytosol)
   Genes: WP_000424187.1 or SEEC0708_RS13860

2. geranial:NAD+ oxidoreductase (GRNLOR)
   H2O + NAD+ + trans-Citral <-> Geranic acid + 2 H+ + NADH  (cytosol)
   Genes: WP_000799940.1 or WP_023237353.1 or SEEC0708_RS01565

3. 3-hydroxy-5-methylhex-4-enoyl-CoA:NAD+ oxidoreductase (HMHOR)
   3-Hydroxy-5-methylhex-4-enoyl-CoA + NAD+ <-> 5-Methyl-3-oxo-4-hexenoyl-CoA + H+ + NADH  (cytosol)
   Genes: SEEC0708_RS07290 or SEEC0708_RS22735

4. 3-hydroxy-3-(4-methylpent-3-en-1-yl)glutaryl-CoA acetate-lyase (HMPGCOAAL)
   3-Hydroxy-3-(4-methylpent-3-en-1-yl)glutaryl-CoA <-> 7-Methyl-3-oxo-6-octenoyl-CoA + Acetate  (cytosol)
   Genes: SEEC0708_RS02535 or WP_023237011.1

Genes: WP_000424187.1, SEEC0708_RS13860, WP_000799940.1, WP_023237353.1, SEEC0708_RS01565, SEEC0708_RS07290, SEEC0708_RS22735, SEEC0708_RS02535, WP_023237011.1